A KEGG organism pathway
Organism: Roseateles amylovorans (Prokaryotes > Bacteria > Betaproteobacteria > Roseateles)
The steps and any description are KEGG's general ones. This genome's genes are matched to them by orthology.
Only part of this genome's gene assignments is listed here.

[Reaction sequence 1]
(1) Pyruvate => (S)-2-Acetolactate. (S)-2-Acetolactate + CO2 <=> 2 Pyruvate (R00226, EC 2.2.1.6). Catalysed by acetolactate synthase I/II/III large subunit: N4261_08785, N4261_19155; acetolactate synthase I/III small subunit: ilvN (N4261_19150).
(2) (S)-2-Acetolactate <=> 3-Hydroxy-3-methyl-2-oxobutanoic acid (R05071, EC 1.1.1.86). Catalysed by ketol-acid reductoisomerase: ilvC (N4261_19145).
(3) 3-Hydroxy-3-methyl-2-oxobutanoic acid => (R)-2,3-Dihydroxy-3-methylbutanoate. (R)-2,3-Dihydroxy-3-methylbutanoate + NADP+ <=> 3-Hydroxy-3-methyl-2-oxobutanoic acid + NADPH + H+ (R04440, EC 1.1.1.86). Catalysed by ketol-acid reductoisomerase: ilvC.
- Alternative to steps 2-3: (S)-2-Acetolactate => (R)-2,3-Dihydroxy-3-methylbutanoate. (R)-2,3-Dihydroxy-3-methylbutanoate + NADP+ <=> (S)-2-Acetolactate + NADPH + H+ (R04439, EC 1.1.1.86). Catalysed by ketol-acid reductoisomerase: ilvC.
(4) (R)-2,3-Dihydroxy-3-methylbutanoate => 3-Methyl-2-oxobutanoic acid. (R)-2,3-Dihydroxy-3-methylbutanoate <=> 3-Methyl-2-oxobutanoic acid + H2O (R04441, EC 4.2.1.9). Catalysed by dihydroxy-acid dehydratase: ilvD (N4261_09715).
(5) 3-Methyl-2-oxobutanoic acid <=> L-Valine. L-Valine + 2-Oxoglutarate <=> 3-Methyl-2-oxobutanoic acid + L-Glutamate (R01214, EC 2.6.1.42). Catalysed by branched-chain amino acid aminotransferase: N4261_01545.
(6) New starting compound: 2-Oxobutanoate => (S)-2-Aceto-2-hydroxybutanoate. Pyruvate + 2-Oxobutanoate <=> (S)-2-Aceto-2-hydroxybutanoate + CO2 (R08648, EC 2.2.1.6). Catalysed by acetolactate synthase I/II/III large subunit: N4261_08785, N4261_19155; acetolactate synthase I/III small subunit: ilvN.
(7) (S)-2-Aceto-2-hydroxybutanoate <=> (R)-3-Hydroxy-3-methyl-2-oxopentanoate (R05069, EC 1.1.1.86). Catalysed by ketol-acid reductoisomerase: ilvC.
(8) (R)-3-Hydroxy-3-methyl-2-oxopentanoate => (R)-2,3-Dihydroxy-3-methylpentanoate. (R)-2,3-Dihydroxy-3-methylpentanoate + NADP+ <=> (R)-3-Hydroxy-3-methyl-2-oxopentanoate + NADPH + H+ (R05068, EC 1.1.1.86). Catalysed by ketol-acid reductoisomerase: ilvC.
(9) (R)-2,3-Dihydroxy-3-methylpentanoate => (S)-3-Methyl-2-oxopentanoic acid. (R)-2,3-Dihydroxy-3-methylpentanoate <=> (S)-3-Methyl-2-oxopentanoic acid + H2O (R05070, EC 4.2.1.9). Catalysed by dihydroxy-acid dehydratase: ilvD.
(10) (S)-3-Methyl-2-oxopentanoic acid <=> L-Isoleucine. L-Isoleucine + 2-Oxoglutarate <=> (S)-3-Methyl-2-oxopentanoic acid + L-Glutamate (R02199, EC 2.6.1.42). Catalysed by branched-chain amino acid aminotransferase: N4261_01545.

[Reaction sequence 2]
(1) Oxaloacetate + Acetyl-CoA => Citrate. Citrate + CoA <=> Acetyl-CoA + H2O + Oxaloacetate (R00351, EC 2.3.3.1). Catalysed by citrate synthase: gltA (N4261_10110), N4261_15870.
(2) Citrate => Isocitrate. Citrate <=> cis-Aconitate + H2O (R01325, EC 4.2.1.3). Catalysed by aconitate hydratase 2 / 2-methylisocitrate dehydratase: acnB (N4261_10040); aconitate hydratase A / 2-methylisocitrate dehydratase: acnA (N4261_16835). Then: Isocitrate <=> cis-Aconitate + H2O (R01900, EC 4.2.1.3). Catalysed by aconitate hydratase 2 / 2-methylisocitrate dehydratase: acnB; aconitate hydratase A / 2-methylisocitrate dehydratase: acnA. Alternatively: Citrate <=> Isocitrate (R01324, EC 4.2.1.3). Catalysed by aconitate hydratase 2 / 2-methylisocitrate dehydratase: acnB; aconitate hydratase A / 2-methylisocitrate dehydratase: acnA.
(3) Isocitrate => 2-Oxoglutarate. Isocitrate + NADP+ <=> Oxalosuccinate + NADPH + H+ (R01899, EC 1.1.1.42). Catalysed by isocitrate dehydrogenase: icd (N4261_09320). Then: Oxalosuccinate <=> 2-Oxoglutarate + CO2 (R00268, EC 1.1.1.42). Catalysed by isocitrate dehydrogenase: icd. Alternatively: Isocitrate + NADP+ <=> 2-Oxoglutarate + CO2 + NADPH + H+ (R00267, EC 1.1.1.42). Catalysed by isocitrate dehydrogenase: icd.

[Reaction sequence 3]
(1) L-Glutamate => N-Acetyl-L-glutamate. Acetyl-CoA + L-Glutamate <=> CoA + N-Acetyl-L-glutamate (R00259, EC 2.3.1.1). Catalysed by glutamate N-acetyltransferase / amino-acid N-acetyltransferase: argJ (N4261_07525); amino-acid N-acetyltransferase: argA (N4261_18570).
(2) N-Acetyl-L-glutamate => N-Acetyl-L-glutamate 5-phosphate. ATP + N-Acetyl-L-glutamate <=> ADP + N-Acetyl-L-glutamate 5-phosphate (R02649, EC 2.7.2.8). Catalysed by acetylglutamate kinase: argB (N4261_07395).
(3) N-Acetyl-L-glutamate 5-phosphate => N-Acetyl-L-glutamate 5-semialdehyde. N-Acetyl-L-glutamate 5-semialdehyde + Orthophosphate + NADP+ <=> N-Acetyl-L-glutamate 5-phosphate + NADPH + H+ (R03443, EC 1.2.1.38). Catalysed by N-acetyl-gamma-glutamyl-phosphate reductase: argC (N4261_00535).
(4) N-Acetyl-L-glutamate 5-semialdehyde => N-Acetylornithine. N-Acetylornithine + 2-Oxoglutarate <=> N-Acetyl-L-glutamate 5-semialdehyde + L-Glutamate (R02283, EC 2.6.1.11). Catalysed by acetylornithine/N-succinyldiaminopimelate aminotransferase: N4261_11335.
(5) N-Acetylornithine => L-Ornithine. N-Acetylornithine + L-Glutamate <=> L-Ornithine + N-Acetyl-L-glutamate (R02282, EC 2.3.1.35). Catalysed by glutamate N-acetyltransferase / amino-acid N-acetyltransferase: argJ.

[Reaction sequence 4]
(1) 3-Methyl-2-oxobutanoic acid + Acetyl-CoA => alpha-Isopropylmalate. alpha-Isopropylmalate + CoA <=> Acetyl-CoA + 3-Methyl-2-oxobutanoic acid + H2O (R01213, EC 2.3.3.13). Catalysed by 2-isopropylmalate synthase: N4261_19130, leuA (N4261_19135).
(2) alpha-Isopropylmalate => (2R,3S)-3-Isopropylmalate. alpha-Isopropylmalate <=> 2-Isopropylmaleate + H2O (R03968, EC 4.2.1.33). Catalysed by 3-isopropylmalate/(R)-2-methylmalate dehydratase large subunit: leuC (N4261_10290); 3-isopropylmalate/(R)-2-methylmalate dehydratase small subunit: leuD (N4261_10295). Then: (2R,3S)-3-Isopropylmalate <=> 2-Isopropylmaleate + H2O (R04001, EC 4.2.1.33). Catalysed by 3-isopropylmalate/(R)-2-methylmalate dehydratase large subunit: leuC; 3-isopropylmalate/(R)-2-methylmalate dehydratase small subunit: leuD.
(3) (2R,3S)-3-Isopropylmalate => 4-Methyl-2-oxopentanoate. (2R,3S)-3-Isopropylmalate + NAD+ <=> (2S)-2-Isopropyl-3-oxosuccinate + NADH + H+ (R04426, EC 1.1.1.85). Catalysed by 3-isopropylmalate dehydrogenase: leuB (N4261_10300). Then: 4-Methyl-2-oxopentanoate + CO2 <=> (2S)-2-Isopropyl-3-oxosuccinate (R01652). Non-enzymatic.

[Reaction sequence 5 (genes listed for only part of it)]
(1) Pyruvate => (R)-2-Methylmalate. Reaction R07399.
(2) (R)-2-Methylmalate => 2-Methylmaleate. (R)-2-Methylmalate <=> 2-Methylmaleate + H2O (R03896, EC 4.2.1.35). Catalysed by 3-isopropylmalate/(R)-2-methylmalate dehydratase large subunit: leuC; 3-isopropylmalate/(R)-2-methylmalate dehydratase small subunit: leuD.
(3) 2-Methylmaleate => D-erythro-3-Methylmalate. 2-Methylmaleate + H2O <=> D-erythro-3-Methylmalate (R03898, EC 4.2.1.35). Catalysed by 3-isopropylmalate/(R)-2-methylmalate dehydratase large subunit: leuC; 3-isopropylmalate/(R)-2-methylmalate dehydratase small subunit: leuD.
(4) D-erythro-3-Methylmalate => 2-Oxobutanoate. 2-Oxobutanoate + CO2 + NADH + H+ <=> D-erythro-3-Methylmalate + NAD+ (R00994, EC 1.1.1.85). Catalysed by 3-isopropylmalate dehydrogenase: leuB.

[Further reactions]
- L-Aspartate => 4-Phospho-L-aspartate. ATP + L-Aspartate <=> ADP + 4-Phospho-L-aspartate (R00480, EC 2.7.2.4). Catalysed by aspartate kinase: N4261_09400.
- 4-Phospho-L-aspartate => L-Aspartate 4-semialdehyde. L-Aspartate 4-semialdehyde + Orthophosphate + NADP+ <=> 4-Phospho-L-aspartate + NADPH + H+ (R02291, EC 1.2.1.11). Catalysed by aspartate-semialdehyde dehydrogenase: asd (N4261_10305).
- 2-Oxoglutarate <=> L-Glutamate. L-Alanine + 2-Oxoglutarate <=> Pyruvate + L-Glutamate (R00258, EC 2.6.1.2). Catalysed by alanine-synthesizing transaminase: N4261_11655.
- 2-Oxoglutarate => Succinyl-CoA. 2-Oxoglutarate + CoA + NAD+ <=> Succinyl-CoA + CO2 + NADH + H+ (R08549, EC 1.2.1.105). Catalysed by 2-oxoglutarate dehydrogenase E1 component: N4261_18950, N4261_18985; dihydrolipoyl dehydrogenase: lpdA (N4261_18940), lpdA (N4261_19960); 2-oxoglutarate dehydrogenase E2 component (dihydrolipoamide succinyltransferase): odhB (N4261_18945).
- 2-Oxoadipate => Glutaryl-CoA. 2-Oxoadipate + CoA + NAD+ <=> Glutaryl-CoA + CO2 + NADH + H+ (R01933, EC 1.2.1.-). Catalysed by dihydrolipoyl dehydrogenase: lpdA; 2-oxoglutarate dehydrogenase E2 component (dihydrolipoamide succinyltransferase): odhB.
- Pyruvate => Acetyl-CoA. Pyruvate + CoA + NAD+ <=> Acetyl-CoA + CO2 + NADH + H+ (R00209, EC 1.2.1.104). Catalysed by pyruvate dehydrogenase E1 component: aceE (N4261_19970); dihydrolipoyl dehydrogenase: lpdA; pyruvate dehydrogenase E2 component (dihydrolipoyllysine-residue acetyltransferase): aceF (N4261_19965).
- 3-Methyl-2-oxobutanoic acid => 2-Methylpropanoyl-CoA. 3-Methyl-2-oxobutanoic acid + CoA + NAD+ <=> 2-Methylpropanoyl-CoA + CO2 + NADH + H+ (R01210, EC 1.2.1.25). Catalysed by dihydrolipoyl dehydrogenase: lpdA.
- 2-Oxobutanoate <=> (S)-2-Aminobutanoate. (S)-2-Aminobutanoate + 2-Oxoglutarate <=> 2-Oxobutanoate + L-Glutamate (R10991, EC 2.6.1.42). Catalysed by branched-chain amino acid aminotransferase: N4261_01545.
- (S)-3-Methyl-2-oxopentanoic acid => (S)-2-Methylbutanoyl-CoA. (S)-3-Methyl-2-oxopentanoic acid + CoA + NAD+ <=> (S)-2-Methylbutanoyl-CoA + CO2 + NADH + H+ (R03171, EC 1.2.1.25). Catalysed by dihydrolipoyl dehydrogenase: lpdA.
- alpha-Isopropylmalate => (2R,3S)-3-Isopropylmalate. (2R,3S)-3-Isopropylmalate <=> alpha-Isopropylmalate (R10170, EC 4.2.1.33). Catalysed by 3-isopropylmalate/(R)-2-methylmalate dehydratase large subunit: leuC; 3-isopropylmalate/(R)-2-methylmalate dehydratase small subunit: leuD.
- (2R,3S)-3-Isopropylmalate => 4-Methyl-2-oxopentanoate. (2R,3S)-3-Isopropylmalate + NAD+ <=> 4-Methyl-2-oxopentanoate + CO2 + NADH + H+ (R10052, EC 1.1.1.85). Catalysed by 3-isopropylmalate dehydrogenase: leuB.
- 4-Methyl-2-oxopentanoate <=> L-Leucine. L-Leucine + 2-Oxoglutarate <=> 4-Methyl-2-oxopentanoate + L-Glutamate (R01090, EC 2.6.1.42). Catalysed by branched-chain amino acid aminotransferase: N4261_01545.
- 4-Methyl-2-oxopentanoate => 3-Methylbutanoyl-CoA. 4-Methyl-2-oxopentanoate + CoA + NAD+ <=> 3-Methylbutanoyl-CoA + CO2 + NADH + H+ (R01651, EC 1.2.1.25). Catalysed by dihydrolipoyl dehydrogenase: lpdA.
- 2-(2'-Methylthio)ethylmalic acid <=> 3-(2'-Methylthio)ethylmalic acid (R08620, EC 4.2.1.170). Catalysed by 3-isopropylmalate/(R)-2-methylmalate dehydratase large subunit: leuC.
- Links 2-Oxo-5-methylthiopentanoic acid and Homomethionine. 2-Oxo-5-methylthiopentanoic acid + L-Amino acid <=> Homomethionine + 2-Oxo acid (R08622, EC 2.6.1.-). Catalysed by branched-chain amino acid aminotransferase: N4261_01545.
- 2-(3'-Methylthio)propylmalic acid <=> 3-(3'-Methylthio)propylmalic acid (R08624, EC 4.2.1.170). Catalysed by 3-isopropylmalate/(R)-2-methylmalate dehydratase large subunit: leuC.
- Links 2-Oxo-6-methylthiohexanoic acid and Dihomomethionine. 2-Oxo-6-methylthiohexanoic acid + L-Amino acid <=> Dihomomethionine + 2-Oxo acid (R08626, EC 2.6.1.-). Catalysed by branched-chain amino acid aminotransferase: N4261_01545.
- 2-(4'-Methylthio)butylmalic acid <=> 3-(4'-Methylthio)butylmalic acid (R08628, EC 4.2.1.170). Catalysed by 3-isopropylmalate/(R)-2-methylmalate dehydratase large subunit: leuC.
- 2-(5'-Methylthio)pentylmalic acid <=> 3-(5'-Methylthio)pentylmalic acid (R08634, EC 4.2.1.170). Catalysed by 3-isopropylmalate/(R)-2-methylmalate dehydratase large subunit: leuC.
- 2-(6'-Methylthio)hexylmalic acid <=> 3-(6'-Methylthio)hexylmalic acid (R08641, EC 4.2.1.170). Catalysed by 3-isopropylmalate/(R)-2-methylmalate dehydratase large subunit: leuC.
- 2-(7'-Methylthio)heptylmalic acid <=> 3-(7'-Methylthio)heptylmalic acid (R08645, EC 4.2.1.170). Catalysed by 3-isopropylmalate/(R)-2-methylmalate dehydratase large subunit: leuC.

Name of this pathway: 2-Oxocarboxylic acid metabolism - Roseateles amylovorans
KEGG pathway roi01210
Class: Pathway map

2-Oxocarboxylic acids, also called 2-oxo acids and alpha-keto acids, are the most elementary set of metabolites that includes pyruvate (2-oxopropanoate), 2-oxobutanoate, oxaloacetate (2-oxosuccinate) and 2-oxoglutarate. This diagram illustrates the architecture of chain extension and modification reaction modules for 2-oxocarboxylic acids. The chain extension module RM001 is a tricarboxylic pathway where acetyl-CoA derived carbon is used to extend the chain length by one. The chain modification modules RM002 (including RM032) and RM033, together with a reductive amination step (RC00006 or RC00036), generate basic and branched-chain amino acids, respectively. The modification module RM030 is used in the biosynthesis of glucosinolates, a class of plant secondary metabolites, for conversion to oxime followed by addition of thio-glucose moiety. Furthermore, the chain extension from 2-oxoadipate to 2-oxosuberate is followed by coenzyme B biosynthesis in methonogenic archaea.

[Modules complete in this genome]
- Valine/isoleucine biosynthesis, pyruvate => valine / 2-oxobutanoate => isoleucine (M00019)
- Ornithine biosynthesis, glutamate => ornithine (M00028)
- Citrate cycle, first carbon oxidation, oxaloacetate => 2-oxoglutarate (M00010)
- Citrate cycle, second carbon oxidation, 2-oxoglutarate => oxaloacetate (M00011)
- Leucine biosynthesis, 2-oxoisovalerate => 2-oxoisocaproate (M00432)
- Pyruvate oxidation, pyruvate => acetyl-CoA (M00307)

[Related pathways]
- Citrate cycle (TCA cycle); Arginine biosynthesis; Alanine, aspartate and glutamate metabolism; Glycine, serine and threonine metabolism; Cysteine and methionine metabolism; Valine, leucine and isoleucine biosynthesis; Lysine biosynthesis; Lysine degradation; Pyruvate metabolism; Propanoate metabolism; Methane metabolism
